beta-Alanine metabolism in an organism or community that the file does not name
Subsystem of Cupriavidus_1 (cgj-tang/MAMBO_MCMC_run), a genome-scale metabolic model of an organism or community that the file does not name. It holds 4 reactions and 6 genes.
The model file names no subsystems; reactions are grouped by the subsystem or pathway that their identifiers have in BiGG, VMH, KEGG or MetaCyc, so a group may be only a fragment of its pathway.

- L-Alanine + 3-Oxopropanoate <-> Pyruvate + beta-Alanine in the cytosol_0. L-Alanine:3-oxopropanoate aminotransferase (EC 2.6.1.18), encoded by kb|g.1152.peg.5299.
- ATP + beta-Alanine + Pantoate -> PPi + AMP + PAN in the cytosol_0. Pantoate beta alanine ligase AMP forming (EC 6.3.2.1), encoded by kb|g.1152.peg.2384.
- NAD + CoA + 3-Oxopropanoate <-> NADH + CO2 + Acetyl-CoA in the cytosol_0. 3-Oxopropanoate:NAD+ oxidoreductase (decarboxylating, (EC 1.2.1.18, 1.2.1.27), encoded by (kb|g.1152.peg.5620) or (kb|g.1152.peg.3296) or (kb|g.1152.peg.4046).
- L-Aspartate + H+ -> CO2 + beta-Alanine in the cytosol_0. L-Aspartate 1-carboxy-lyase (EC 4.1.1.11, 4.1.1.15), encoded by kb|g.1152.peg.2932.

Genes: kb|g.1152.peg.5299, kb|g.1152.peg.2384, kb|g.1152.peg.5620, kb|g.1152.peg.3296, kb|g.1152.peg.4046, kb|g.1152.peg.2932